Tyrosine metabolism in Lactobacillus crispatus
Subsystem of Lactobacillus crispatus 125-2-CHN (Tjmoutinho/Lactobacillus), a genome-scale metabolic model of Lactobacillus crispatus. It holds 4 reactions and 6 genes.
The model file names no subsystems; reactions are grouped by the subsystem or pathway that their identifiers have in BiGG, VMH, KEGG or MetaCyc, so a group may be only a fragment of its pathway.

reaction | equation | compartment | EC | gene rule | PMID
L-tyrosine carboxy-lyase (tyramine-forming) | H+ + L-Tyrosine → CO2 + Tyramine | cytosol | 4.1.1.25, 4.1.1.28 | 575595_._3_._peg_._1087 | -
3,4-Dihydroxy-L-phenylalanine carboxy-lyase | H+ + L-Dopa ⇌ CO2 + Dopamine | cytosol | 4.1.1.25, 4.1.1.28 | 575595_._3_._peg_._1087 | -
4-Hydroxyphenylpyruvate:oxygen oxidoreductase (decarboxylating) | O2 + 2 p-hydroxyphenylpyruvate ⇌ 2 CO2 + 2 4-Hydroxyphenylacetate | cytosol | 1.2.3.13 | 575595_._3_._peg_._1468 | -
3,4-Dihydroxyphenylethyleneglycol:NAD+ oxidoreductase | NAD + 3,4-Dihydroxyphenylethyleneglycol ⇌ NADH + H+ + 3,4-Dihydroxymandelaldehyde | cytosol | 1.1.1.1 | 575595_._3_._peg_._1929 or 575595_._3_._peg_._1930 or 575595_._3_._peg_._61 or 575595_._3_._peg_._82 | -